A KEGG organism pathway
Organism: Alysiella crassa (Prokaryotes > Bacteria > Betaproteobacteria > Alysiella) (part 4 of 5)
The steps and any description are KEGG's general ones. This genome's genes are matched to them by orthology.

[Reaction sequence 63 (genes listed for only part of it)]
5. L-Homocysteine <=> L-Cystathionine. Reaction R10305. No gene is listed for this step.
6. L-Cystathionine <=> L-Cysteine. Reaction R01001. No gene is listed for this step.

[Reaction sequence 64 (genes listed for only part of it)]
1. 3-Phospho-D-glycerate <=> 3-Phosphonooxypyruvate. Reaction R01513. No gene is listed for this step.
2. 3-Phosphonooxypyruvate <=> O-Phospho-L-serine. O-Phospho-L-serine + 2-Oxoglutarate <=> 3-Phosphonooxypyruvate + L-Glutamate (R04173, EC 2.6.1.52). Catalysed by phosphoserine aminotransferase: serC.
3. O-Phospho-L-serine <=> L-Serine. O-Phospho-L-serine + H2O <=> L-Serine + Orthophosphate (R00582, EC 3.1.3.3). Catalysed by phosphoserine phosphatase: serB (LVJ80_06520).

[Reaction sequence 65 (genes listed for only part of it)]
1. Dimethylallyl diphosphate + Isopentenyl diphosphate <=> Geranyl diphosphate. Dimethylallyl diphosphate + Isopentenyl diphosphate <=> Diphosphate + Geranyl diphosphate (R01658, EC 2.5.1.1). Catalysed by farnesyl diphosphate synthase: LVJ80_02130.
2. Geranyl diphosphate + Isopentenyl diphosphate <=> trans,trans-Farnesyl diphosphate. Geranyl diphosphate + Isopentenyl diphosphate <=> Diphosphate + trans,trans-Farnesyl diphosphate (R02003, EC 2.5.1.10). Catalysed by farnesyl diphosphate synthase: LVJ80_02130.
3. trans,trans-Farnesyl diphosphate + Isopentenyl diphosphate <=> Geranylgeranyl diphosphate. Reaction R02061. No gene is listed for this step.

[Reaction sequence 66 (genes listed for only part of it)]
1. Phosphoenolpyruvate <=> Oxaloacetate. Orthophosphate + Oxaloacetate <=> H2O + Phosphoenolpyruvate + CO2 (R00345, EC 4.1.1.31). Catalysed by phosphoenolpyruvate carboxylase: ppc (LVJ80_13725).
2. Oxaloacetate <=> (S)-Malate. Reaction R00343. No gene is listed for this step.
3. (S)-Malate <=> Pyruvate + CO2. (S)-Malate + NADP+ <=> Pyruvate + CO2 + NADPH + H+ (R00216, EC 1.1.1.40). Catalysed by malate dehydrogenase (oxaloacetate-decarboxylating)(NADP+): LVJ80_10640.
4. Pyruvate <=> Phosphoenolpyruvate. Reaction R00206. No gene is listed for this step.

[Reaction sequence 67 (genes listed for only part of it)]
1. GMP <=> Guanosine. GMP + H2O <=> Guanosine + Orthophosphate (R01227, EC 3.1.3.5). Catalysed by 5'/3'-nucleotidase: surE.
2. Guanosine <=> Guanine. Guanosine + Orthophosphate <=> Guanine + alpha-D-Ribose 1-phosphate (R02147, EC 2.4.2.1). Catalysed by purine-nucleoside/S-methyl-5'-thioadenosine phosphorylase / adenosine deaminase: pgeF.
3. Guanine <=> Xanthine. Reaction R01676. No gene is listed for this step.
4. Xanthine <=> Urate. Reaction R02103 or R02107. No gene is listed for this step.

[Reaction sequence 68 (genes listed for only part of it)]
1. Sedoheptulose 7-phosphate <=> D-glycero-alpha-D-manno-Heptose 7-phosphate (R09769, EC 5.3.1.28). Catalysed by D-sedoheptulose 7-phosphate isomerase: LVJ80_05790.
2. D-glycero-alpha-D-manno-Heptose 7-phosphate <=> D-glycero-alpha-D-manno-Heptose 1,7-bisphosphate. Reaction R09770. No gene is listed for this step.
3. D-glycero-alpha-D-manno-Heptose 1,7-bisphosphate <=> D-glycero-alpha-D-manno-Heptose 1-phosphate. D-glycero-alpha-D-manno-Heptose 1,7-bisphosphate + H2O <=> D-glycero-alpha-D-manno-Heptose 1-phosphate + Orthophosphate (R09771, EC 3.1.3.83). Catalysed by D-glycero-D-manno-heptose 1,7-bisphosphate phosphatase: gmhB.
4. D-glycero-alpha-D-manno-Heptose 1-phosphate <=> GDP-D-glycero-alpha-D-manno-heptose. Reaction R09772. No gene is listed for this step.

[Further reactions]
* Pyruvate <=> Phosphoenolpyruvate. ATP + Pyruvate + H2O <=> AMP + Phosphoenolpyruvate + Orthophosphate (R00199, EC 2.7.9.2). Catalysed by pyruvate, water dikinase: ppsA (LVJ80_06350).
* 2-Oxoglutarate <=> L-Glutamate. L-Glutamate + NADP+ + H2O <=> 2-Oxoglutarate + Ammonia + NADPH + H+ (R00248, EC 1.4.1.4). Catalysed by glutamate dehydrogenase (NADP+): gdhA (LVJ80_13530).
* D-Erythrose 4-phosphate + Glycerone phosphate <=> Sedoheptulose 1,7-bisphosphate. Sedoheptulose 1,7-bisphosphate <=> Glycerone phosphate + D-Erythrose 4-phosphate (R01829, EC 4.1.2.13). Catalysed by fructose-bisphosphate aldolase, class II: fba.
* 5'-Methylthioadenosine <=> 5-Methylthio-D-ribose. 5'-Methylthioadenosine + H2O <=> Adenine + 5-Methylthio-D-ribose (R01401, EC 3.2.2.9). Catalysed by adenosylhomocysteine nucleosidase: LVJ80_09570.
* 5'-Methylthioadenosine <=> S-Methyl-5-thio-D-ribose 1-phosphate. 5'-Methylthioadenosine + Orthophosphate <=> Adenine + S-Methyl-5-thio-D-ribose 1-phosphate (R01402, EC 2.4.2.28). Catalysed by purine-nucleoside/S-methyl-5'-thioadenosine phosphorylase / adenosine deaminase: pgeF.
* 4-Methylthio-2-oxobutanoic acid <=> L-Methionine. 4-Methylthio-2-oxobutanoic acid + L-Glutamate <=> L-Methionine + 2-Oxoglutarate (R07396, EC 2.6.1.57). Catalysed by aromatic-amino-acid transaminase: LVJ80_12465.
* Geranylgeranyl diphosphate <=> Prephytoene diphosphate. 2 Geranylgeranyl diphosphate <=> Diphosphate + Prephytoene diphosphate (R02065, EC 2.5.1.32). Catalysed by 15-cis-phytoene synthase: hpnD (LVJ80_10880).
* Prephytoene diphosphate <=> 15-cis-Phytoene. Prephytoene diphosphate <=> Diphosphate + 15-cis-Phytoene (R04218, EC 2.5.1.32). Catalysed by 15-cis-phytoene synthase: hpnD.
* trans-Anhydromevalonate 5-phosphate <=> Isopentenyl phosphate. trans-Anhydromevalonate 5-phosphate <=> Isopentenyl phosphate + CO2 (R12895, EC 4.1.1.126). Catalysed by flavin prenyltransferase: LVJ80_08450.
* 5-Oxopentanoate <=> Glutarate. 5-Oxopentanoate + NAD+ + H2O <=> Glutarate + NADH + H+ (R02401, EC 1.2.1.20). Catalysed by succinate-semialdehyde dehydrogenase / glutarate-semialdehyde dehydrogenase: LVJ80_06510.
* L-Lysine <=> D-Lysine (R00460, EC 5.1.1.10). Catalysed by amino-acid racemase: LVJ80_13150.
* Hydroxypyruvate <=> D-Glycerate. D-Glycerate + NAD+ <=> Hydroxypyruvate + NADH + H+ (R01388, EC 1.1.1.29). Catalysed by glycerate dehydrogenase: LVJ80_14555.
* D-Glycerate <=> 2-Phospho-D-glycerate. D-Glycerate + ATP <=> 2-Phospho-D-glycerate + ADP (R08572, EC 2.7.1.165). Catalysed by glycerate 2-kinase: LVJ80_04100.
* 2-Phosphoglycolate <=> Glycolate. 2-Phosphoglycolate + H2O <=> Glycolate + Orthophosphate (R01334, EC 3.1.3.18). Catalysed by phosphoglycolate phosphatase: LVJ80_08085.
* Glycine <=> Ammonia. Glycine + Tetrahydrofolate + NAD+ <=> 5,10-Methylenetetrahydrofolate + Ammonia + CO2 + NADH + H+ (R01221, EC 1.4.1.27). Catalysed by glycine cleavage system T protein (aminomethyltransferase): gcvT (LVJ80_14100); glycine cleavage system H protein: gcvH (LVJ80_14105).
* 4-Amino-5-hydroxymethyl-2-methylpyrimidine diphosphate + 2-(2-Carboxy-4-methylthiazol-5-yl)ethyl phosphate <=> Thiamin monophosphate. 4-Amino-5-hydroxymethyl-2-methylpyrimidine diphosphate + 2-(2-Carboxy-4-methylthiazol-5-yl)ethyl phosphate <=> Thiamin monophosphate + Diphosphate + CO2 (R10712, EC 2.5.1.3). Catalysed by thiamine-phosphate pyrophosphorylase: thiE.
* Demethylmenaquinol <=> Menaquinol. Demethylmenaquinol + S-Adenosyl-L-methionine <=> Menaquinol + S-Adenosyl-L-homocysteine (R09736, EC 2.1.1.163). Catalysed by demethylmenaquinone methyltransferase / 2-methoxy-6-polyprenyl-1,4-benzoquinol methylase: ubiE.
* D-Xylulose <=> D-Xylulose 5-phosphate. ATP + D-Xylulose <=> ADP + D-Xylulose 5-phosphate (R01639, EC 2.7.1.17). Catalysed by xylulokinase: xylB (LVJ80_00360).
* Coproporphyrin III <=> Fe-coproporphyrin III. Fe-coproporphyrin III + 2 H+ <=> Coproporphyrin III + Fe2+ (R11329, EC 4.99.1.9). Catalysed by protoporphyrin/coproporphyrin ferrochelatase: hemH.
* Nicotinate D-ribonucleotide <=> Deamino-NAD+. ATP + Nicotinate D-ribonucleotide <=> Diphosphate + Deamino-NAD+ (R03005, EC 2.7.7.18). Catalysed by nicotinate-nucleotide adenylyltransferase: nadD (LVJ80_04380).
* Deamino-NAD+ <=> NAD+. ATP + Deamino-NAD+ + Ammonia <=> AMP + Diphosphate + NAD+ (R00189, EC 6.3.1.5). Catalysed by NAD+ synthase: nadE (LVJ80_02770).
* L-Leucine <=> 4-Methyl-2-oxopentanoate. L-Leucine + 2-Oxoglutarate <=> 4-Methyl-2-oxopentanoate + L-Glutamate (R01090, EC 2.6.1.42). Catalysed by branched-chain amino acid aminotransferase: LVJ80_08725.
* D-Mannose 6-phosphate <=> D-Mannose 1-phosphate (R01818, EC 5.4.2.8). Catalysed by phosphomannomutase: LVJ80_09080.
* Anthraniloyl-CoA <=> 2-Methylquinolin-4-ol. Anthraniloyl-CoA + 2 Malonyl-CoA <=> 2-Methylquinolin-4-ol + 3 CO2 + 3 CoA (R12049, EC 2.3.1.-). Catalysed by acyl carrier protein: acpP (LVJ80_00745), LVJ80_09760, LVJ80_09765.
* Indoleglycerol phosphate <=> Indole. Indoleglycerol phosphate <=> Indole + D-Glyceraldehyde 3-phosphate (R02340, EC 4.2.1.20). Catalysed by tryptophan synthase alpha chain: trpA (LVJ80_00225); tryptophan synthase beta chain: trpB (LVJ80_08480).
* 5,10-Methylenetetrahydrofolate <=> 5-Methyltetrahydrofolate. 5-Methyltetrahydrofolate + NAD+ <=> 5,10-Methylenetetrahydrofolate + NADH + H+ (R07168, EC 1.5.1.54). Catalysed by methylenetetrahydrofolate reductase (NADH): metF (LVJ80_09705).
* Thiamin monophosphate <=> Thiamine. Thiamin monophosphate + H2O <=> Thiamine + Orthophosphate (R02135, EC 3.1.3.100). Catalysed by ribosome biogenesis GTPase / thiamine phosphate phosphatase: rsgA (LVJ80_08675).
* Thiamine <=> Thiamin diphosphate. ATP + Thiamine <=> AMP + Thiamin diphosphate (R00619, EC 2.7.6.2). Catalysed by thiamine pyrophosphokinase: LVJ80_09105.
* Dethiobiotin <=> Biotin. Dethiobiotin + Sulfur donor + 2 S-Adenosyl-L-methionine + 2 e- + 2 H+ <=> Biotin + 2 L-Methionine + 2 5'-Deoxyadenosine (R01078, EC 2.8.1.6). Catalysed by biotin synthase: bioB (LVJ80_00525).
* 5-Hydroxyisourate <=> 5-Hydroxy-2-oxo-4-ureido-2,5-dihydro-1H-imidazole-5-carboxylate. 5-Hydroxyisourate + H2O <=> 5-Hydroxy-2-oxo-4-ureido-2,5-dihydro-1H-imidazole-5-carboxylate (R06601, EC 3.5.2.17). Catalysed by 5-hydroxyisourate hydrolase: uraH (LVJ80_02150).
* L-Threonine <=> 2-Oxobutanoate. L-Threonine <=> 2-Oxobutanoate + Ammonia (R00996, EC 4.3.1.19). Catalysed by threonine dehydratase: ilvA (LVJ80_11095).
* 7,8-Dihydroneopterin 3'-triphosphate <=> 6-Pyruvoyltetrahydropterin. 7,8-Dihydroneopterin 3'-triphosphate <=> 6-Pyruvoyltetrahydropterin + Triphosphate (R04286, EC 4.2.3.12). Catalysed by 6-pyruvoyltetrahydropterin/6-carboxytetrahydropterin synthase: queD.
* Ammonia <=> L-Glutamine. ATP + L-Glutamate + Ammonia <=> ADP + Orthophosphate + L-Glutamine (R00253, EC 6.3.1.2). Catalysed by glutamine synthetase: glnA (LVJ80_12740).
* Pseudaminic acid <=> CMP-pseudaminic acid. Pseudaminic acid + CTP <=> CMP-pseudaminic acid + Diphosphate (R09843, EC 2.7.7.81). Catalysed by pseudaminic acid cytidylyltransferase: pseF (LVJ80_07145).
* Chorismate <=> Anthranilate. Chorismate + Ammonia <=> Anthranilate + Pyruvate + H2O (R00985, EC 4.1.3.27). Catalysed by anthranilate synthase component I: trpE (LVJ80_11540).
* Chorismate <=> Anthranilate. Chorismate + L-Glutamine <=> Anthranilate + Pyruvate + L-Glutamate (R00986, EC 4.1.3.27). Catalysed by anthranilate synthase component I: trpE.
* 1-(2-Carboxyphenylamino)-1-deoxy-D-ribulose 5-phosphate <=> Indoleglycerol phosphate. 1-(2-Carboxyphenylamino)-1-deoxy-D-ribulose 5-phosphate <=> Indoleglycerol phosphate + CO2 + H2O (R03508, EC 4.1.1.48). Catalysed by indole-3-glycerol phosphate synthase: trpC (LVJ80_12470).
* Indoleglycerol phosphate <=> L-Tryptophan. L-Serine + Indoleglycerol phosphate <=> L-Tryptophan + D-Glyceraldehyde 3-phosphate + H2O (R02722, EC 4.2.1.20). Catalysed by tryptophan synthase alpha chain: trpA; tryptophan synthase beta chain: trpB.
* 5-Carboxymethyl-2-hydroxymuconate <=> 5-Carboxy-2-oxohept-3-enedioate (R04379, EC 5.3.3.10). Catalysed by 5-carboxymethyl-2-hydroxymuconate isomerase: LVJ80_03060.
* L-Serine <=> Pyruvate. L-Serine <=> Pyruvate + Ammonia (R00220, EC 4.3.1.19). Catalysed by threonine dehydratase: ilvA.
* S-Adenosyl-L-methionine <=> S-Adenosyl-L-homocysteine. S-Adenosyl-L-methionine + DNA cytosine <=> S-Adenosyl-L-homocysteine + 5-Methylcytosine in DNA (R04858, EC 2.1.1.37). Catalysed by DNA (cytosine-5)-methyltransferase 1: LVJ80_06200, dcm (LVJ80_06695), dcm (LVJ80_13620).
* 1D-myo-Inositol 3-phosphate <=> myo-Inositol. 1D-myo-Inositol 3-phosphate + H2O <=> myo-Inositol + Orthophosphate (R01187, EC 3.1.3.25). Catalysed by myo-inositol-1(or 4)-monophosphatase: LVJ80_07160, LVJ80_10285.
* [Protein]-S8-aminomethyldihydrolipoyllysine + Tetrahydrofolate <=> Dihydrolipoylprotein + 5,10-Methylenetetrahydrofolate + Ammonia (R04125, EC 2.1.2.10). Catalysed by glycine cleavage system T protein (aminomethyltransferase): gcvT.
* 1-Acyl-sn-glycerol 3-phosphate <=> Phosphatidate. Phosphatidate + CoA <=> 1-Acyl-sn-glycerol 3-phosphate + Acyl-CoA (R02241, EC 2.3.1.51). Catalysed by 1-acyl-sn-glycerol-3-phosphate acyltransferase: LVJ80_01320, LVJ80_14640.
* (S)-1-Pyrroline-5-carboxylate <=> L-Proline. L-Proline + NAD+ <=> (S)-1-Pyrroline-5-carboxylate + NADH + H+ (R01248, EC 1.5.1.2). Catalysed by pyrroline-5-carboxylate reductase: proC.
* Succinate semialdehyde <=> Succinate. Succinate semialdehyde + NAD+ + H2O <=> Succinate + NADH + H+ (R00713, EC 1.2.1.16). Catalysed by succinate-semialdehyde dehydrogenase / glutarate-semialdehyde dehydrogenase: LVJ80_06510.
* Succinate semialdehyde <=> Succinate. Succinate semialdehyde + NADP+ + H2O <=> Succinate + NADPH + H+ (R00714, EC 1.2.1.16, 1.2.1.79). Catalysed by succinate-semialdehyde dehydrogenase / glutarate-semialdehyde dehydrogenase: LVJ80_06510.
* Prephenate <=> L-Arogenate. Oxaloacetate + L-Arogenate <=> L-Aspartate + Prephenate (R01731, EC 2.6.1.57). Catalysed by aromatic-amino-acid transaminase: LVJ80_12465.
* L-Ornithine <=> D-Ornithine (R00672, EC 5.1.1.10). Catalysed by amino-acid racemase: LVJ80_13150.
* L-Arogenate <=> L-Phenylalanine. L-Arogenate <=> L-Phenylalanine + H2O + CO2 (R00691, EC 4.2.1.51). Catalysed by chorismate mutase / prephenate dehydratase: pheA.
* L-Ornithine <=> Putrescine. L-Ornithine <=> Putrescine + CO2 (R00670, EC 4.1.1.17). Catalysed by ornithine decarboxylase: LVJ80_10465.
* Nitrate <=> Nitrite. Nitrate + Hydroquinone <=> Nitrite + Quinone + H2O (R09497, EC 1.7.5.1). Catalysed by nitrate reductase / nitrite oxidoreductase, alpha subunit: LVJ80_11495; nitrate reductase / nitrite oxidoreductase, beta subunit: narH; nitrate reductase gamma subunit: narI.
* Starch <=> D-Glucose 1-phosphate. Starch + Orthophosphate <=> Amylose + D-Glucose 1-phosphate (R02111, EC 2.4.1.1). Catalysed by glycogen phosphorylase: LVJ80_05250.
* Hexadecanoic acid <=> Palmitoyl-CoA. ATP + Hexadecanoic acid + CoA <=> AMP + Palmitoyl-CoA + Diphosphate (R01280, EC 6.2.1.3). Catalysed by long-chain-fatty-acid---CoA ligase: LVJ80_08680.
* Ubiquinone + NADH + H+ => Ubiquinol + NAD+. Ubiquinone + NADH + H+ + 4 H+ <=> Ubiquinol + NAD+ + 4 H+ (R11945, EC 7.1.1.2). Catalysed by NADH-quinone oxidoreductase subunit C: LVJ80_03810; NADH-quinone oxidoreductase subunit D: nuoD (LVJ80_03815); NADH-quinone oxidoreductase subunit E: nuoE (LVJ80_03835); NADH-quinone oxidoreductase subunit F: LVJ80_01010, nuoF (LVJ80_03845); NADH-quinone oxidoreductase subunit G: nuoG (LVJ80_03855); NADH-quinone oxidoreductase subunit H: nuoH (LVJ80_03860); NADH-quinone oxidoreductase subunit I: nuoI (LVJ80_03865); NADH-quinone oxidoreductase subunit J: LVJ80_03870; NADH-quinone oxidoreductase subunit K: nuoK (LVJ80_03875); NADH-quinone oxidoreductase subunit L: nuoL (LVJ80_03895); NADH-quinone oxidoreductase subunit N: nuoN (LVJ80_03910).
* D-Ribose 5-phosphate <=> 5-Phospho-alpha-D-ribose 1-diphosphate. ATP + D-Ribose 5-phosphate <=> AMP + 5-Phospho-alpha-D-ribose 1-diphosphate (R01049, EC 2.7.6.1). Catalysed by ribose-phosphate pyrophosphokinase: LVJ80_13575.
* 2-Oxoadipate <=> Glutaryl-CoA. 2-Oxoadipate + CoA + NAD+ <=> Glutaryl-CoA + CO2 + NADH + H+ (R01933, EC 1.2.1.-). Catalysed by 2-oxoglutarate dehydrogenase E2 component (dihydrolipoamide succinyltransferase): odhB (LVJ80_07860).
* Succinyl-CoA <=> Succinate. Succinyl-CoA + Acetate <=> Acetyl-CoA + Succinate (R10343, EC 2.8.3.18). Catalysed by succinyl-CoA:acetate CoA-transferase: LVJ80_11185.
* Malonyl-[acyl-carrier protein] + Hexadecanoyl-[acp] <=> 3-Oxostearoyl-[acp]. Hexadecanoyl-[acp] + Malonyl-[acyl-carrier protein] <=> 3-Oxostearoyl-[acp] + Acyl-carrier protein + CO2 (R07762, EC 2.3.1.179, 2.3.1.41). Catalysed by 3-oxoacyl-[acyl-carrier-protein] synthase I: LVJ80_09815; 3-oxoacyl-[acyl-carrier-protein] synthase II: fabF, LVJ80_09830.
* 3-Oxostearoyl-[acp] <=> (3R)-3-Hydroxyoctadecanoyl-[acyl-carrier protein]. 3-Oxostearoyl-[acp] + NADPH + H+ <=> (3R)-3-Hydroxyoctadecanoyl-[acyl-carrier protein] + NADP+ (R07763, EC 1.1.1.100). Catalysed by 3-oxoacyl-[acyl-carrier protein] reductase: fabG.
* (3R)-3-Hydroxyoctadecanoyl-[acyl-carrier protein] <=> (2E)-Octadecenoyl-[acp]. (3R)-3-Hydroxyoctadecanoyl-[acyl-carrier protein] <=> (2E)-Octadecenoyl-[acp] + H2O (R07764, EC 2.3.1.-, 4.2.1.-). Catalysed by 3-hydroxyacyl-[acyl-carrier-protein] dehydratase: fabZ.
* (2E)-Octadecenoyl-[acp] <=> Octadecanoyl-[acyl-carrier protein]. (2E)-Octadecenoyl-[acp] + NADH + H+ <=> Octadecanoyl-[acyl-carrier protein] + NAD+ (R07765, EC 1.3.1.9). Catalysed by enoyl-[acyl-carrier protein] reductase I: fabI.
* CoA <=> Acyl-carrier protein. CoA + Apo-[acyl-carrier protein] <=> Adenosine 3',5'-bisphosphate + Acyl-carrier protein (R01625, EC 2.7.8.7, 2.7.8.-). Catalysed by holo-[acyl-carrier protein] synthase: acpS (LVJ80_10530); 4'-phosphopantetheinyl transferase: LVJ80_09780.
* Propanoyl-CoA <=> Propanoyl phosphate. Propanoyl-CoA + Orthophosphate <=> Propanoyl phosphate + CoA (R00921, EC 2.3.1.8). Catalysed by phosphate acetyltransferase: pta.
* L-Glutamate <=> L-Glutamine. L-Glutamine + H2O <=> L-Glutamate + Ammonia (R00256, EC 6.3.5.5). Catalysed by carbamoyl-phosphate synthase large subunit: carB; carbamoyl-phosphate synthase small subunit: carA.
* L-Glutamate <=> D-Glutamate (R00260, EC 5.1.1.3). Catalysed by glutamate racemase: murI (LVJ80_10375).
* L-Glutamate <=> (S)-1-Pyrroline-5-carboxylate. (S)-1-Pyrroline-5-carboxylate + NAD+ + 2 H2O <=> L-Glutamate + NADH + H+ (R00707, EC 1.2.1.88). Catalysed by RHH-type transcriptional regulator, proline utilization regulon repressor / proline dehydrogenase / delta 1-pyrroline-5-carboxylate dehydrogenase: putA.
* L-erythro-4-Hydroxyglutamate <=> L-1-Pyrroline-3-hydroxy-5-carboxylate. L-1-Pyrroline-3-hydroxy-5-carboxylate + NAD+ + 2 H2O <=> L-erythro-4-Hydroxyglutamate + NADH + H+ (R04444, EC 1.2.1.88). Catalysed by RHH-type transcriptional regulator, proline utilization regulon repressor / proline dehydrogenase / delta 1-pyrroline-5-carboxylate dehydrogenase: putA.
* L-erythro-4-Hydroxyglutamate <=> L-1-Pyrroline-3-hydroxy-5-carboxylate. L-1-Pyrroline-3-hydroxy-5-carboxylate + NADP+ + 2 H2O <=> L-erythro-4-Hydroxyglutamate + NADPH + H+ (R04445, EC 1.2.1.88). Catalysed by RHH-type transcriptional regulator, proline utilization regulon repressor / proline dehydrogenase / delta 1-pyrroline-5-carboxylate dehydrogenase: putA.
* L-erythro-4-Hydroxyglutamate <=> L-4-Hydroxyglutamate semialdehyde. L-erythro-4-Hydroxyglutamate + NADH + H+ <=> L-4-Hydroxyglutamate semialdehyde + NAD+ + H2O (R05051, EC 1.2.1.88). Catalysed by RHH-type transcriptional regulator, proline utilization regulon repressor / proline dehydrogenase / delta 1-pyrroline-5-carboxylate dehydrogenase: putA.
* Glycine <=> L-Threonine. L-Threonine <=> Glycine + Acetaldehyde (R00751, EC 4.1.2.48). Catalysed by threonine aldolase: LVJ80_01915.
* Pyruvate <=> (S)-Lactate. (S)-Lactate + 2 Ferricytochrome c <=> Pyruvate + 2 Ferrocytochrome c + 2 H+ (R00196, EC 1.1.2.3). Catalysed by L-lactate dehydrogenase (cytochrome): LVJ80_10445.
* Pyruvate <=> Acetyl-CoA. Pyruvate + CoA + NAD+ <=> Acetyl-CoA + CO2 + NADH + H+ (R00209, EC 1.2.1.104). Catalysed by pyruvate dehydrogenase E1 component: aceE (LVJ80_09200); pyruvate dehydrogenase E2 component (dihydrolipoyllysine-residue acetyltransferase): aceF (LVJ80_09215).
* Pyruvate <=> (S)-Lactate. (S)-Lactate + NAD+ <=> Pyruvate + NADH + H+ (R00703, EC 1.1.1.27). Catalysed by L-lactate dehydrogenase: LVJ80_01875.
* Pyruvate <=> (R)-Lactate. (R)-Lactate + NAD+ <=> Pyruvate + NADH + H+ (R00704, EC 1.1.1.28). Catalysed by D-lactate dehydrogenase (quinone): dld (LVJ80_09670).
* D-Alanine <=> D-Alanyl-D-alanine. ATP + 2 D-Alanine <=> ADP + Orthophosphate + D-Alanyl-D-alanine (R01150, EC 6.3.2.4). Catalysed by D-alanine-D-alanine ligase: LVJ80_13980.
* L-Cysteine <=> D-Cysteine (R00903, EC 5.1.1.10). Catalysed by amino-acid racemase: LVJ80_13150.
* L-Cysteine + [Enzyme]-cysteine <=> [Enzyme]-S-sulfanylcysteine. [Enzyme]-cysteine + L-Cysteine <=> [Enzyme]-S-sulfanylcysteine + L-Alanine (R07460, EC 2.8.1.7). Catalysed by cysteine desulfurase: LVJ80_09630.
* Pyruvate <=> (R)-Lactate. (R)-Lactate + Quinone <=> Pyruvate + Hydroquinone (R11591, EC 1.1.5.12). Catalysed by D-lactate dehydrogenase (quinone): dld.
* Phosphoenolpyruvate <=> Pyruvate. Nucleoside triphosphate + Pyruvate <=> NDP + Phosphoenolpyruvate (R02320, EC 2.7.1.40). Catalysed by pyruvate kinase: pyk.
* Glyoxylate <=> Glycolate. Glycolate + NAD+ <=> Glyoxylate + NADH + H+ (R00717, EC 1.1.1.29). Catalysed by glycerate dehydrogenase: LVJ80_14555.
* 2-Oxoglutarate <=> Succinyl-CoA. 2-Oxoglutarate + CoA + NAD+ <=> Succinyl-CoA + CO2 + NADH + H+ (R08549, EC 1.2.1.105). Catalysed by 2-oxoglutarate dehydrogenase E2 component (dihydrolipoamide succinyltransferase): odhB.
* L-Glutamine <=> D-Glutamine (R00579, EC 5.1.1.10). Catalysed by amino-acid racemase: LVJ80_13150.
* (S)-3-Hydroxyisobutyrate <=> (S)-Methylmalonate semialdehyde. (S)-3-Hydroxyisobutyrate + NAD+ <=> (S)-Methylmalonate semialdehyde + NADH + H+ (R05066, EC 1.1.1.31). Catalysed by 3-hydroxyisobutyrate dehydrogenase: LVJ80_03620.
* (9Z,12Z,15Z)-Octadecatrienoic acid <=> Phosphatidylcholine. Phosphatidylcholine + H2O <=> 1-Acyl-sn-glycero-3-phosphocholine + (9Z,12Z,15Z)-Octadecatrienoic acid (R07859, EC 3.1.1.4). Catalysed by phospholipase A1/A2: LVJ80_10430.
* (9Z,12Z,15Z)-Octadecatrienoic acid <=> Phosphatidylcholine. Phosphatidylcholine + H2O <=> 2-Acyl-sn-glycero-3-phosphocholine + (9Z,12Z,15Z)-Octadecatrienoic acid (R07860, EC 3.1.1.32). Catalysed by phospholipase A1/A2: LVJ80_10430.
* D-Phenylalanine <=> Phenylpyruvate. D-Phenylalanine + H2O + Quinone <=> Phenylpyruvate + Ammonia + Hydroquinone (R01374, EC 1.4.5.1). Catalysed by D-amino-acid dehydrogenase: LVJ80_01710.
* L-Phenylalanine <=> 2-Phenylacetamide. L-Phenylalanine + Oxygen <=> 2-Phenylacetamide + CO2 (R00698, EC 1.11.1.21). Catalysed by catalase-peroxidase: LVJ80_03245, katG (LVJ80_15390).
* 4-Coumaryl alcohol <=> p-Hydroxyphenyl lignin (R04007, EC 1.11.1.21). Catalysed by catalase-peroxidase: LVJ80_03245, katG.
* Coniferyl alcohol <=> Guaiacyl lignin (R02596, EC 1.11.1.21). Catalysed by catalase-peroxidase: LVJ80_03245, katG.
* Sinapyl alcohol <=> Syringyl lignin (R03919, EC 1.11.1.21). Catalysed by catalase-peroxidase: LVJ80_03245, katG.
* GTP <=> Guanosine 3'-diphosphate 5'-triphosphate. ATP + GTP <=> AMP + Guanosine 3'-diphosphate 5'-triphosphate (R00429, EC 2.7.6.5). Catalysed by GTP diphosphokinase / guanosine-3',5'-bis(diphosphate) 3'-diphosphatase: LVJ80_13935.
* Guanosine 3'-diphosphate 5'-triphosphate <=> Guanosine 3',5'-bis(diphosphate). Guanosine 3'-diphosphate 5'-triphosphate + H2O <=> Guanosine 3',5'-bis(diphosphate) + Orthophosphate (R03409, EC 3.6.1.11, 3.6.1.40). Catalysed by exopolyphosphatase / guanosine-5'-triphosphate,3'-diphosphate pyrophosphatase: ppx (LVJ80_06260).
* Guanosine 3',5'-bis(diphosphate) <=> GDP. Guanosine 3',5'-bis(diphosphate) + H2O <=> GDP + Diphosphate (R00336, EC 3.1.7.2). Catalysed by GTP diphosphokinase / guanosine-3',5'-bis(diphosphate) 3'-diphosphatase: LVJ80_13935.
* GDP <=> GTP. GTP + Pyruvate <=> GDP + Phosphoenolpyruvate (R00430, EC 2.7.1.40). Catalysed by pyruvate kinase: pyk.
* Xanthosine 5'-phosphate <=> Xanthosine. Xanthosine 5'-phosphate + H2O <=> Xanthosine + Orthophosphate (R02719, EC 3.1.3.5). Catalysed by 5'/3'-nucleotidase: surE.
* dGTP <=> dGMP. dGTP + H2O <=> dGMP + Diphosphate (R01855, EC 3.6.1.-). Catalysed by XTP/dITP diphosphohydrolase: rdgB (LVJ80_09945).
* Deoxyguanosine <=> dGMP. dGMP + H2O <=> Deoxyguanosine + Orthophosphate (R01968, EC 3.1.3.5). Catalysed by 5'/3'-nucleotidase: surE.
* Dihydrofolate <=> Folate. Dihydrofolate + NAD+ <=> Folate + NADH + H+ (R02235, EC 1.5.1.3). Catalysed by dihydrofolate reductase: LVJ80_14115.
* Folate <=> Tetrahydrofolate. Tetrahydrofolate + 2 NAD+ <=> Folate + 2 NADH + 2 H+ (R00937, EC 1.5.1.3). Catalysed by dihydrofolate reductase: LVJ80_14115.
* Tetrahydrofolate <=> 10-Formyltetrahydrofolate. L-Methionyl-tRNA + 10-Formyltetrahydrofolate <=> Tetrahydrofolate + N-Formylmethionyl-tRNA (R03940, EC 2.1.2.9). Catalysed by methionyl-tRNA formyltransferase: fmt (LVJ80_09340).
* Tetrahydrofolate <=> 5,10-Methenyltetrahydrofolate. 5'-Phosphoribosylglycinamide + 5,10-Methenyltetrahydrofolate + H2O <=> 5'-Phosphoribosyl-N-formylglycinamide + Tetrahydrofolate (R04326, EC 2.1.2.2). Catalysed by phosphoribosylglycinamide formyltransferase 1: purN.
* Folate <=> Tetrahydrofolate. Tetrahydrofolate + 2 NADP+ <=> Folate + 2 NADPH + 2 H+ (R00940, EC 1.5.1.3). Catalysed by dihydrofolate reductase: LVJ80_14115.
* Dihydrofolate <=> Folate. Dihydrofolate + NADP+ <=> Folate + NADPH + H+ (R02236, EC 1.5.1.3). Catalysed by dihydrofolate reductase: LVJ80_14115.
* P1,P4-Bis(5'-adenosyl)tetraphosphate <=> ADP. P1,P4-Bis(5'-adenosyl)tetraphosphate + H2O <=> 2 ADP (R00125, EC 3.6.1.41). Catalysed by bis(5'-nucleosyl)-tetraphosphatase (symmetrical): LVJ80_14780.
* Adenosine <=> Adenine. Adenosine + Orthophosphate <=> Adenine + alpha-D-Ribose 1-phosphate (R01561, EC 2.4.2.1). Catalysed by purine-nucleoside/S-methyl-5'-thioadenosine phosphorylase / adenosine deaminase: pgeF.
* AMP <=> Adenine. AMP + Diphosphate <=> Adenine + 5-Phospho-alpha-D-ribose 1-diphosphate (R00190, EC 2.4.2.7). Catalysed by adenine phosphoribosyltransferase: LVJ80_08410.
* dATP <=> dADP. dATP + Pyruvate <=> dADP + Phosphoenolpyruvate (R01138, EC 2.7.1.40). Catalysed by pyruvate kinase: pyk.
* dADP <=> dAMP. ATP + dAMP <=> ADP + dADP (R01547, EC 2.7.4.3). Catalysed by adenylate kinase: adk.
* dAMP <=> Deoxyadenosine. dAMP + H2O <=> Deoxyadenosine + Orthophosphate (R02088, EC 3.1.3.5). Catalysed by 5'/3'-nucleotidase: surE.
* L-Methionine <=> L-Methionine S-oxide. L-Methionine + Thioredoxin disulfide + H2O <=> L-Methionine S-oxide + Thioredoxin (R02025, EC 1.8.4.14). Catalysed by L-methionine (R)-S-oxide reductase: LVJ80_10305.
* 1-(5'-Phosphoribosyl)-5-amino-4-imidazolecarboxamide <=> 5-Amino-4-imidazolecarboxyamide. 1-(5'-Phosphoribosyl)-5-amino-4-imidazolecarboxamide + Diphosphate <=> 5-Amino-4-imidazolecarboxyamide + 5-Phospho-alpha-D-ribose 1-diphosphate (R04378, EC 2.4.2.7). Catalysed by adenine phosphoribosyltransferase: LVJ80_08410.
* Dimethylallyl diphosphate <=> tRNA containing 6-isopentenyladenosine. Dimethylallyl diphosphate + tRNA adenine <=> Diphosphate + tRNA containing 6-isopentenyladenosine (R01122, EC 2.5.1.75). Catalysed by tRNA dimethylallyltransferase: miaA (LVJ80_10785).
* 3-Methyl-2-oxobutanoic acid <=> L-Valine. L-Valine + Pyruvate <=> 3-Methyl-2-oxobutanoic acid + L-Alanine (R01215, EC 2.6.1.66). Catalysed by valine--pyruvate aminotransferase: LVJ80_09100.
* D-Fructose <=> D-Fructose 6-phosphate. ATP + D-Fructose <=> ADP + D-Fructose 6-phosphate (R00760, EC 2.7.1.4). Catalysed by fructokinase: LVJ80_08140.
* D-Fructose 1-phosphate <=> Glycerone phosphate. D-Fructose 1-phosphate <=> Glycerone phosphate + D-Glyceraldehyde (R02568, EC 4.1.2.13). Catalysed by fructose-bisphosphate aldolase, class II: fba.
* D-Mannose <=> D-Mannose 6-phosphate. Protein N(pi)-phospho-L-histidine + D-Mannose <=> Protein histidine + D-Mannose 6-phosphate (R02630, EC 2.7.1.191). Catalysed by mannose PTS system EIIA component: LVJ80_05915.
* alpha-D-Glucose <=> beta-D-Glucose (R01602, EC 5.1.3.3). Catalysed by aldose 1-epimerase: LVJ80_06825.
* beta-D-Glucose <=> beta-D-Glucose 6-phosphate. ATP + beta-D-Glucose <=> ADP + beta-D-Glucose 6-phosphate (R01600, EC 2.7.1.2). Catalysed by glucokinase: LVJ80_01360.
* CTP <=> CMP. CTP + H2O <=> CMP + Diphosphate (R00515, EC 3.6.1.-). Catalysed by nucleoside triphosphate pyrophosphatase: LVJ80_04040.
* CMP <=> Cytidine. CMP + H2O <=> Cytidine + Orthophosphate (R00511, EC 3.1.3.5, 3.1.3.-). Catalysed by 5'/3'-nucleotidase: surE; pyrimidine 5'-nucleotidase: yjjG (LVJ80_04740).
* CDP <=> CMP. ATP + CMP <=> ADP + CDP (R00512, EC 2.7.4.25). Catalysed by CMP/dCMP kinase: cmk (LVJ80_12995).
* dCTP <=> dUTP. dCTP + H2O <=> dUTP + Ammonia (R02325, EC 3.5.4.13). Catalysed by dCTP deaminase: dcd (LVJ80_11155).
* dUDP <=> dUMP. ATP + dUMP <=> ADP + dUDP (R02098, EC 2.7.4.9). Catalysed by dTMP kinase: tmk.
* L-Serine <=> D-Serine (R00589, EC 5.1.1.10). Catalysed by amino-acid racemase: LVJ80_13150.
* L-Serine <=> 5,10-Methylenetetrahydromethanopterin. L-Serine + 5,6,7,8-Tetrahydromethanopterin <=> 5,10-Methylenetetrahydromethanopterin + Glycine + H2O (R09099, EC 2.1.2.1). Catalysed by glycine hydroxymethyltransferase: glyA.
* N-Acetyl-D-glucosamine <=> N-Acetyl-alpha-D-glucosamine 1-phosphate. N-Acetyl-D-glucosamine + ATP <=> N-Acetyl-alpha-D-glucosamine 1-phosphate + ADP (R08968, EC 2.7.1.162, 2.7.1.-). Catalysed by N-acetylmuramate 1-kinase: amgK.
* Chitobiose <=> N-Acetyl-D-glucosamine. Chitobiose + H2O <=> 2 N-Acetyl-D-glucosamine (R00022, EC 3.2.1.52). Catalysed by beta-N-acetylhexosaminidase: nagZ (LVJ80_04325).
* Uroporphyrinogen I <=> Coproporphyrinogen I. Uroporphyrinogen I <=> Coproporphyrinogen I + 4 CO2 (R04972, EC 4.1.1.37). Catalysed by uroporphyrinogen decarboxylase: hemE.
* Hydroxyproline <=> L-1-Pyrroline-3-hydroxy-5-carboxylate. Hydroxyproline + NAD+ <=> L-1-Pyrroline-3-hydroxy-5-carboxylate + NADH + H+ (R03291, EC 1.5.1.2). Catalysed by pyrroline-5-carboxylate reductase: proC.
* Hydroxyproline <=> L-1-Pyrroline-3-hydroxy-5-carboxylate. Hydroxyproline + NADP+ <=> L-1-Pyrroline-3-hydroxy-5-carboxylate + NADPH + H+ (R03293, EC 1.5.1.2). Catalysed by pyrroline-5-carboxylate reductase: proC.

The pathway described above: Metabolic pathways - Alysiella crassa
KEGG pathway acrs01100
